Pathway: Caprolactam degradation - Burkholderia thailandensis 2003015869
KEGG pathway btha00930
Organism: Burkholderia thailandensis 2003015869 (Prokaryotes > Bacteria > Betaproteobacteria > Burkholderia)
The steps and any description are KEGG's general ones. This genome's genes are matched to them by orthology.
Class: Metabolism > Xenobiotics biodegradation and metabolism

Reactions:
5-Carboxy-2-pentenoyl-CoA => (3S)-3-Hydroxyadipyl-CoA. 5-Carboxy-2-pentenoyl-CoA + H2O <=> (3S)-3-Hydroxyadipyl-CoA (R06942, EC 4.2.1.17). Catalysed by enoyl-CoA hydratase: DR62_767; 3-hydroxyacyl-CoA dehydrogenase / enoyl-CoA hydratase / 3-hydroxybutyryl-CoA epimerase: DR62_1251.
(3S)-3-Hydroxyadipyl-CoA => 3-Oxoadipyl-CoA. (3S)-3-Hydroxyadipyl-CoA + NAD+ <=> 3-Oxoadipyl-CoA + NADH + H+ (R06941, EC 1.1.1.35). Catalysed by 3-hydroxyacyl-CoA dehydrogenase / enoyl-CoA hydratase / 3-hydroxybutyryl-CoA epimerase: DR62_1251.
Cyclohexyl isocyanide => N-Cyclohexylformamide. N-Cyclohexylformamide <=> Cyclohexyl isocyanide + H2O (R05771, EC 4.2.1.103). Catalysed by cyclohexyl-isocyanide hydratase: DR62_5433.
Cyclohexane => Cyclohexanol. Cyclohexane + Oxygen + NADH + H+ <=> Cyclohexanol + NAD+ + H2O (R06945, EC 1.14.15.3). Catalysed by alkane 1-monooxygenase: DR62_39.
